Phosphatidylcholine Biosynthesis PC(18:1(11Z)/20:4(8Z,11Z,14Z,17Z)) (SMP0014408, PW015279)

Organism: Homo sapiens
Category: Metabolite Pathway / Metabolic

Summary:
Phosphatidylcholines (PC) are a class of phospholipids that incorporate a phosphocholine headgroup into a diacylglycerol backbone. They are the most abundant phospholipid in eukaryotic cell membranes and has both structural and signalling roles. In eukaryotes, there exist two phosphatidylcholine biosynthesis pathways: the Kennedy pathway and the methylation pathway. The Kennedy pathway begins with the direct phosphorylation of free choline into phosphocholine followed by conversion into CDP-choline and subsequently phosphatidylcholine. It is the major synthesis route in animals. The methylation pathway involves the 3 successive methylations of phosphatidylethanolamine to form phosphatidylcholine. The first reaction of the Kennedy pathway involves the cytosol-localized enzyme choline/ethanolamine kinase catalyzing the conversion of choline into phosphocholine. Second, choline-phosphate cytidylyltransferase, localized to the endoplasmic reticulum membrane, catalyzes the conversion of phosphocholine to CDP-choline. Last, choline/ethanolaminephosphotransferase catalyzes phosphatidylcholine biosynthesis from CDP-choline. It requires either magnesium or manganese ions as cofactors. A parallel Kennedy pathway forms phosphatidylethanolamine from ethanolamine - the only difference being a different enzyme, ethanolamine-phosphate cytidylyltransferase, catalyzing the second step. Phosphatidylethanolamine is also synthesized from phosphatidylserine in the mitochondrial membrane by phosphatidylserine decarboxylase. Phosphatidylethanolamine funnels into the methylation pathway in which phosphatidylethanolamine N-methyltransferase (PEMT) then catalyzes three sequential N-methylation steps to convert phosphatidylethanolamine to phosphatidylcholine. PEMT uses S-adenosyl-L-methionine as a methyl donor.

Proteins:
Phosphatidylethanolamine N-methyltransferase (PEMT, Q9UBM1); Phosphatidylserine decarboxylase proenzyme (PISD, Q9UG56); Ethanolamine-phosphate cytidylyltransferase (PCYT2, Q99447); Choline/ethanolaminephosphotransferase 1 (CEPT1, Q9Y6K0); Choline kinase alpha (CHKA, P35790); Choline-phosphate cytidylyltransferase A (PCYT1A, P49585)

Metabolites:
Adenosine diphosphate; Adenosine triphosphate; CDP-Choline; CDP-Ethanolamine; Carbon dioxide; Choline; Cytidine monophosphate; Cytidine triphosphate; DG(18:1(11Z)/20:4(8Z,11Z,14Z,17Z)/0:0); Ethanolamine; Hydrogen Ion; O-Phosphoethanolamine; PC(18:1(11Z)/20:4(8Z,11Z,14Z,17Z)); PE(18:1(11Z)/20:4(8Z,11Z,14Z,17Z)); PE-NMe(18:1(11Z)/20:4(8Z,11Z,14Z,17Z)); PE-NMe2(18:1(11Z)/20:4(8Z,11Z,14Z,17Z)); PS(18:1(11Z)/20:4(8Z,11Z,14Z,17Z)); Phosphorylcholine; Pyrophosphate; S-Adenosylhomocysteine; S-Adenosylmethionine

Steps:
1. PS(18:1(11Z)/20:4(8Z,11Z,14Z,17Z)) => PE(18:1(11Z)/20:4(8Z,11Z,14Z,17Z)) + Carbon dioxide; catalysed by Phosphatidylserine decarboxylase proenzyme (PISD)
2. PE(18:1(11Z)/20:4(8Z,11Z,14Z,17Z)) + S-Adenosylmethionine => S-Adenosylhomocysteine + PE-NMe(18:1(11Z)/20:4(8Z,11Z,14Z,17Z)); catalysed by Phosphatidylethanolamine N-methyltransferase (PEMT)
3. PE-NMe(18:1(11Z)/20:4(8Z,11Z,14Z,17Z)) + S-Adenosylmethionine => S-Adenosylhomocysteine + PE-NMe2(18:1(11Z)/20:4(8Z,11Z,14Z,17Z)); catalysed by Phosphatidylethanolamine N-methyltransferase (PEMT); EC 2.1.1.71
4. PE-NMe2(18:1(11Z)/20:4(8Z,11Z,14Z,17Z)) + S-Adenosylmethionine => S-Adenosylhomocysteine + PC(18:1(11Z)/20:4(8Z,11Z,14Z,17Z)); catalysed by Phosphatidylethanolamine N-methyltransferase (PEMT); EC 2.1.1.71
5. Ethanolamine + Adenosine triphosphate => Adenosine diphosphate + Hydrogen Ion + O-Phosphoethanolamine; catalysed by Choline kinase alpha (CHKA); EC 2.7.1.82
6. Cytidine triphosphate + O-Phosphoethanolamine => CDP-Ethanolamine + Pyrophosphate; catalysed by Ethanolamine-phosphate cytidylyltransferase (PCYT2); EC 2.7.7.14
7. CDP-Ethanolamine + DG(18:1(11Z)/20:4(8Z,11Z,14Z,17Z)/0:0) => Cytidine monophosphate + PE(18:1(11Z)/20:4(8Z,11Z,14Z,17Z)); catalysed by Choline/ethanolaminephosphotransferase 1 (CEPT1)
8. Choline + Adenosine triphosphate => Adenosine diphosphate + Phosphorylcholine; catalysed by Choline kinase alpha (CHKA)
9. Cytidine triphosphate + Phosphorylcholine => CDP-Choline + Pyrophosphate; catalysed by Choline-phosphate cytidylyltransferase A (PCYT1A); EC 2.7.7.15
10. DG(18:1(11Z)/20:4(8Z,11Z,14Z,17Z)/0:0) + CDP-Choline => Cytidine monophosphate + PC(18:1(11Z)/20:4(8Z,11Z,14Z,17Z)) + Hydrogen Ion; catalysed by Choline/ethanolaminephosphotransferase 1 (CEPT1)

References:
PMID 19915674, PMID 22791820, PMID 10893425, PMID 24387990, PMID 24387991, PMID 7918629, PMID 9083101, PMID 14702039